One subsystem of BiGGr 562_46745, a genome-scale metabolic model of Escherichia coli (genome 562.46745): 233 reactions and 191 genes (part 2 of 2).
The model file names no subsystems; reactions are grouped by the subsystem or pathway that their identifiers have in BiGG, VMH, KEGG or MetaCyc, so a group may be only a fragment of its pathway.

114. ring 1,2-epoxyphenylacetyl-CoA isomerase (oxepin-CoA forming)
   2-(1,2-epoxy-1,2-dihydrophenyl)acetyl-CoA(4-) <=> 2-oxepin-2(3H)-ylideneacetyl-CoA(4-)  (cytosol)
   Genes: GAP

115. glucuronate isomerase (D-galacturonate), EC 5.3.1.12
   aldehydo-D-galacturonate <=> D-tagaturonate  (cytosol)
   Genes: JBPOLEAL_00726

116. 2-hydroxy-6-ketonona-2,4-dienedioic acid hydrolase, EC 3.7.1.14
   H2O + 2-hydroxy-6-oxonona-2,4-dienedioate => hydron + 2-oxopent-4-enoate + succinate(2-)  (cytosol)
   Genes: JBPOLEAL_04271

117. 2-oxopent-4-enoate hydratase, EC 4.2.1.80
   H2O + 2-oxopent-4-enoate => (S)-4-hydroxy-2-oxopentanoate  (cytosol)
   Genes: JBPOLEAL_04270

118. 4-hydroxy-2-oxopentanoate aldolase, EC 4.1.2, 4.1.2.n4, 4.1.3.39
   (S)-4-hydroxy-2-oxopentanoate => acetaldehyde + pyruvate  (cytosol)
   Genes: JBPOLEAL_04268

119. 2-hydroxy-6-ketononotrienedioate hydrolase, EC 3.7.1.14
   H2O + 2-hydroxy-6-oxonona-2,4,7-trienedioate => fumarate(2-) + hydron + 2-oxopent-4-enoate  (cytosol)
   Genes: JBPOLEAL_04271

120. trehalose-6-phosphate hydrolase, EC 3.2.1.122, 3.2.1.93
   H2O + alpha,alpha-trehalose 6-phosphate(2-) => D-glucopyranose 6-phosphate(2-) + D-glucopyranose  (cytosol)
   Genes: JBPOLEAL_04811

121. Fructoselysine phosphate deglycase
   fructoselysine 6-phosphate(1-) + H2O <=> D-glucopyranose 6-phosphate(2-) + L-lysinium(1+)  (cytosol)
   Genes: JBPOLEAL_00461

122. trehalose-phosphatase, EC 3.1.3.12
   H2O + alpha,alpha-trehalose 6-phosphate(2-) => phosphate + alpha,alpha-trehalose  (cytosol)
   Genes: JBPOLEAL_02079

123. alpha,alpha-trehalase, EC 3.2.1.28
   H2O + alpha,alpha-trehalose => 2 D-glucopyranose  (cytosol)
   Genes: JBPOLEAL_00281

124. Maltodextrin phosphorylase (maltoheptaose)
   Maltoheptaose + phosphate <=> Maltohexaose + D-glucopyranose 1-phosphate(2-)  (cytosol)
   Genes: JBPOLEAL_00423

125. Maltodextrin phosphorylase (maltohexaose)
   Maltohexaose + phosphate <=> Maltopentaose + D-glucopyranose 1-phosphate(2-)  (cytosol)
   Genes: JBPOLEAL_00423

126. Maltodextrin glucosidase (maltopentaose)
   Maltopentaose + H2O => Maltotetraose + D-glucopyranose  (cytosol)
   Genes: JBPOLEAL_04221

127. Maltodextrin glucosidase (maltotetraose)
   Maltotetraose + H2O => Maltotriose + D-glucopyranose  (cytosol)
   Genes: JBPOLEAL_04221

128. Maltodextrin glucosidase (maltotriose)
   Maltotriose + H2O => D-glucopyranose + maltose  (cytosol)
   Genes: JBPOLEAL_04221

129. Amylomaltase (maltopentaose)
   Maltopentaose + maltose => Maltohexaose + D-glucopyranose  (cytosol)
   Genes: JBPOLEAL_00424

130. Maltodextrin glucosidase (maltohexaose)
   Maltohexaose + H2O => Maltopentaose + D-glucopyranose  (cytosol)
   Genes: JBPOLEAL_04221

131. Maltodextrin phosphorylase (maltopentaose)
   Maltopentaose + phosphate <=> Maltotetraose + D-glucopyranose 1-phosphate(2-)  (cytosol)
   Genes: JBPOLEAL_00423

132. Amylomaltase (maltotetraose)
   Maltotetraose + maltose => Maltopentaose + D-glucopyranose  (cytosol)
   Genes: JBPOLEAL_00424

133. Amylomaltase (maltohexaose)
   Maltohexaose + maltose => Maltoheptaose + D-glucopyranose  (cytosol)
   Genes: JBPOLEAL_00424

134. Maltodextrin glucosidase (maltoheptaose)
   Maltoheptaose + H2O => Maltohexaose + D-glucopyranose  (cytosol)
   Genes: JBPOLEAL_04221

135. Amylomaltase (maltotriose)
   Maltotriose + maltose => Maltotetraose + D-glucopyranose  (cytosol)
   Genes: JBPOLEAL_00424

136. UDPglucose 4-epimerase, EC 5.1.3.2
   UDP-alpha-D-glucose(2-) <=> UDP-alpha-D-galactose(2-)  (cytosol)
   Genes: JBPOLEAL_03873

137. hexokinase (D-mannose:ATP), EC 2.7.1.1, 2.7.1.7
   ATP(4-) + D-mannopyranose => ADP(3-) + hydron + alpha-D-mannose 6-phosphate(2-)  (cytosol)

138. phosphomannomutase, EC 5.4.2.8
   alpha-D-mannose 1-phosphate(2-) <=> alpha-D-mannose 6-phosphate(2-)  (cytosol)
   Genes: JBPOLEAL_01884

139. mannose 6-phosphate phosphatase
   H2O + alpha-D-mannose 6-phosphate(2-) => D-mannopyranose + phosphate  (cytosol)
   Genes: JBPOLEAL_03764 or JBPOLEAL_02254 or JBPOLEAL_00048 or JBPOLEAL_05248

140. L-ribulokinase (L-ribulose), EC 2.7.1.16
   ATP(4-) + L-ribulose => ADP(3-) + hydron + L-ribulose 5-phosphate(2-)  (cytosol)
   Genes: JBPOLEAL_04602

141. 2-dehydro-3-deoxygluconokinase, EC 2.7.1.178, 2.7.1.45
   2-dehydro-3-deoxy-D-gluconate + ATP(4-) => 2-dehydro-3-deoxy-6-phosphonato-D-gluconate(3-) + ADP(3-) + hydron  (cytosol)
   Genes: JBPOLEAL_00274

142. Phosphofructokinase
   ATP(4-) + D-tagatopyranose 1-phosphate(2-) => ADP(3-) + hydron + D-tagatofuranose 1,6-bisphosphate(4-)  (cytosol)
   Genes: JBPOLEAL_05153

143. fructose-1-phosphate kinase, EC 2.7.1.56
   ATP(4-) + beta-D-fructofuranose 1-phosphate(2-) => ADP(3-) + beta-D-fructofuranose 1,6-bisphosphate(4-) + hydron  (cytosol)
   Genes: JBPOLEAL_01663

144. L-fuculokinase, EC 2.7.1.51
   ATP(4-) + L-fuculose => ADP(3-) + L-fuculose 1-phosphate(2-) + hydron  (cytosol)
   Genes: JBPOLEAL_01031

145. N-acetyl-D-mannosamine kinase, EC 2.7.1.60
   N-acetyl-D-mannosamine + ATP(4-) => N-acetyl-D-mannopyranosamine 6-phosphate(2-) + ADP(3-) + hydron  (cytosol)
   Genes: JBPOLEAL_00600

146. N-acetylmannosamine 6-phosphate epimerase, EC 5.1.3.9
   N-acetyl-D-mannopyranosamine 6-phosphate(2-) <=> N-acetyl-D-glucosamine 6-phosphate(2-)  (cytosol)
   Genes: JBPOLEAL_00599

147. N-acetylglucosamine-6-phosphate deacetylase, EC 3.5.1.25
   N-acetyl-D-glucosamine 6-phosphate(2-) + H2O => acetate + alpha-D-glucosamine 6-phosphate(1-)  (cytosol)
   Genes: JBPOLEAL_03960

148. glucosamine-6-phosphate deaminase, EC 3.5.99.6
   alpha-D-glucosamine 6-phosphate(1-) + H2O => beta-D-fructofuranose 6-phosphate(2-) + ammonium  (cytosol)
   Genes: JBPOLEAL_03959

149. Fructoselysine Kinase
   ATP(4-) + fructosyllysine(1+) => ADP(3-) + fructoselysine 6-phosphate(1-) + hydron  (cytosol)
   Genes: JBPOLEAL_00459

150. ribose 1-phosphokinase
   ATP(4-) + alpha-D-ribose 1-phosphate(2-) => ADP(3-) + hydron + alpha-D-ribose 1,5-bisphosphate(4-)  (cytosol)

151. ribose-1,5-bisphosphokinase, EC 2.7.4.23
   ATP(4-) + alpha-D-ribose 1,5-bisphosphate(4-) => ADP(3-) + 5-O-phosphonato-alpha-D-ribofuranosyl diphosphate(5-)  (cytosol)
   Genes: JBPOLEAL_04956

152. rhamnulokinase, EC 2.7.1.5
   ATP(4-) + L-rhamnulose => ADP(3-) + hydron + L-rhamnulose 1-phosphate(2-)  (cytosol)
   Genes: JBPOLEAL_05165

153. L-xylulokinase, EC 2.7.1.53
   ATP(4-) + L-xylulose => ADP(3-) + hydron + L-xylulose 5-phosphate(2-)  (cytosol)
   Genes: JBPOLEAL_04602

154. 6-deoxy-6-sulfofructose kinase
   ATP(4-) + 6-deoxy-6-sulfo-D-fructofuranose(1-) => ADP(3-) + hydron + 6-deoxy-6-sulfo-D-fructofuranose 1-phosphate(3-)  (cytosol)
   Genes: JBPOLEAL_05191

155. 6-deoxy-6-sulfofructose-1-phosphate aldolase
   6-deoxy-6-sulfo-D-fructofuranose 1-phosphate(3-) => glycerone phosphate(2-) + 3-sulfolactaldehyde(1-)  (cytosol)
   Genes: JBPOLEAL_05193

156. ?-D-ribose 1-methylphosphonate 5-triphosphate synthase
   ATP(4-) + methylphosphonate(1-) => adenine + alpha-D-ribose 1-methylphosphonate 5-triphosphate(5-)  (cytosol)
   Genes: JBPOLEAL_04954 and JBPOLEAL_04950 and JBPOLEAL_04951 and JBPOLEAL_04949

157. RPnTP hydrolase
   H2O + alpha-D-ribose 1-methylphosphonate 5-triphosphate(5-) => hydron + diphosphate(3-) + alpha-D-ribose 1-methylphosphonate 5-phosphate(3-)  (cytosol)
   Genes: JBPOLEAL_04955

158. carbon-phosphorous lyase
   alpha-D-ribose 1-methylphosphonate 5-phosphate(3-) => methane + 5-phosphonato-alpha-D-ribose cyclic-1,2-phosphate(3-)  (cytosol)
   Genes: JBPOLEAL_04952

159. 5-phospho-?-D-ribosyl 1,2-cyclic phosphate phosphodiesterase
   H2O + 5-phosphonato-alpha-D-ribose cyclic-1,2-phosphate(3-) => hydron + alpha-D-ribose 1,5-bisphosphate(4-)  (cytosol)
   Genes: JBPOLEAL_04958

160. 2-dehydro-3-deoxygalactonokinase, EC 2.7.1.178, 2.7.1.58
   2-dehydro-3-deoxy-D-galactonate + ATP(4-) => 6-phosphonato-2-dehydro-3-deoxy-D-galactate(3-) + ADP(3-) + hydron  (cytosol)
   Genes: GAP

161. Allose kinase, EC 2.7.1.55
   aldehydo-D-allose + ATP(4-) => ADP(3-) + D-allose 6-phosphate(2-) + hydron  (cytosol)
   Genes: GAP

162. Allose 6-phosphate isomerase, EC 5.3.1.6
   D-allose 6-phosphate(2-) <=> D-psicose 6-phosphate(2-)  (cytosol)
   Genes: GAP

163. arabinose-5-phosphate isomerase, EC 5.3.1.13
   D-ribulose 5-phosphate(2-) <=> aldehydo-D-arabinose 5-phosphate(2-)  (cytosol)
   Genes: JBPOLEAL_00619 or JBPOLEAL_01131

164. L-rhamnose isomerase, EC 5.3.1.14
   L-rhamnopyranose <=> L-rhamnulose  (cytosol)
   Genes: JBPOLEAL_05166

165. L(+)-tartrate dehydratase, EC 4.2.1.32
   L-tartrate(2-) => H2O + oxaloacetate(2-)  (cytosol)
   Genes: JBPOLEAL_00756 and JBPOLEAL_00757

166. D-mannonate hydrolyase, EC 4.2.1.8
   D-mannonate => 2-dehydro-3-deoxy-D-gluconate + H2O  (cytosol)
   Genes: JBPOLEAL_04751

167. altronate hydrolase, EC 4.2.1.7
   D-altronate => 2-dehydro-3-deoxy-D-gluconate + H2O  (cytosol)
   Genes: JBPOLEAL_00727

168. b-galactosidase, EC 3.2.1.108, 3.2.1.23
   H2O + lactose => alpha-D-galactose + D-glucopyranose  (cytosol)
   Genes: JBPOLEAL_04278

169. xylose isomerase, EC 5.3.1.5
   D-xylopyranose <=> D-xylulose  (cytosol)
   Genes: JBPOLEAL_00226

170. Phosphoglycolate phosphatase, EC 3.1.3.18
   2-phosphonatoglycolate(3-) + H2O => glycolate + phosphate  (cytosol)
   Genes: JBPOLEAL_00455

171. Glycolate oxidase
   glycolate + ubiquinone-8 => glyoxylate + ubiquinol-8  (cytosol)
   Genes: GAP

172. Glycolate oxidase
   glycolate + menaquinone-8 => glyoxylate + menaquinol-8  (cytosol)
   Genes: GAP

173. Glycolate oxidase
   2-demethylmenaquinone-8 + glycolate => 2-demethylmenaquinol-8 + glyoxylate  (cytosol)
   Genes: GAP

174. adenosine hydrolase, EC 3.2.2.1, 3.2.2.7, 3.2.2.8
   adenosine + H2O => adenine + D-ribofuranose  (cytosol)
   Genes: JBPOLEAL_04637

175. L-arabinose isomerase, EC 5.3.1.4, 5.3.1.5
   aldehydo-L-arabinose <=> L-ribulose  (cytosol)
   Genes: JBPOLEAL_04603

176. a-galactosidase (melibiose), EC 3.2.1.20, 3.2.1.22
   H2O + melibiose => alpha-D-galactose + D-glucopyranose  (cytosol)
   Genes: JBPOLEAL_04931

177. L-fucose isomerase, EC 5.3.1.3
   alpha-L-fucose <=> L-fuculose  (cytosol)
   Genes: JBPOLEAL_01032

178. L-ascorbate 6-phosphate lactonase
   L-ascorbate-6-phosphate + H2O => 3-dehydro-L-gulonate 6-phosphate + hydron  (cytosol)
   Genes: JBPOLEAL_04857

179. N-acetylmuramate 6-phosphate hydrolase, EC 4.2.1.126
   N-acetyl-beta-muramate 6-phosphate + H2O => N-acetyl-D-glucosamine 6-phosphate(2-) + (R)-lactate  (cytosol)
   Genes: JBPOLEAL_01409

180. Cytidine hydrolase, EC 3.2.2.3, 3.2.2.8
   cytidine + H2O => cytosine + D-ribofuranose  (cytosol)
   Genes: JBPOLEAL_01669 or JBPOLEAL_03981 or JBPOLEAL_04637

181. Taurine dioxygenase, EC 1.14.11.17
   2-oxoglutarate(2-) + dioxygen + taurine => ammonioacetaldehyde + CO2 + hydron + sulfite + succinate(2-)  (cytosol)
   Genes: JBPOLEAL_04253

182. phosphopentomutase 2 (deoxyribose), EC 5.4.2.7
   2-deoxy-alpha-D-ribose 1-phosphate(2-) <=> 2-deoxy-D-ribofuranose 5-phosphate(2-)  (cytosol)
   Genes: JBPOLEAL_04685

183. deoxyribose-phosphate aldolase, EC 4.1.2.4
   2-deoxy-D-ribofuranose 5-phosphate(2-) => acetaldehyde + glyceraldehyde 3-phosphate(2-)  (cytosol)
   Genes: JBPOLEAL_04687

184. N-Acetylneuraminate lyase, EC 4.1.3.3
   N-acetyl-beta-neuraminate => N-acetyl-D-mannosamine + pyruvate  (cytosol)
   Genes: JBPOLEAL_00597

185. glucarate dehydratase, EC 4.2.1.40
   D-glucarate(2-) => 5-dehydro-4-deoxy-D-glucarate(2-) + H2O  (cytosol)
   Genes: JBPOLEAL_01047 or JBPOLEAL_01048

186. 5-dehydro-4-deoxyglucarate aldolase, EC 4.1.2.20
   5-dehydro-4-deoxy-D-glucarate(2-) => 2-hydroxy-3-oxopropanoate + pyruvate  (cytosol)
   Genes: JBPOLEAL_00696

187. hydroxypyruvate isomerase, EC 5.3.1.22
   3-hydroxypyruvate <=> 2-hydroxy-3-oxopropanoate  (cytosol)
   Genes: JBPOLEAL_04106

188. Arbutin 6-phosphate glucohydrolase, EC 3.2.1.86
   arbutin 6-phosphate(2-) + H2O => D-glucopyranose 6-phosphate(2-) + hydroquinone  (cytosol)
   Genes: JBPOLEAL_00913 or JBPOLEAL_01123

189. Phytase (periplasm)
   6 H2O + myo-inositol hexakisphosphate(12-) => myo-inositol + 6 phosphate  (periplasm)
   Genes: JBPOLEAL_03531

190. alpha,alpha-trehalase (periplasm), EC 3.2.1.28
   H2O + alpha,alpha-trehalose => 2 D-glucopyranose  (periplasm)
   Genes: JBPOLEAL_02999

191. Lyxose isomerase, EC 5.3.1.-
   L-lyxopyranose => L-xylulose  (cytosol)
   Genes: JBPOLEAL_05166

192. aldose-1-epimerase, EC 5.1.3.3
   beta-D-galactose => alpha-D-galactose  (periplasm)
   Genes: JBPOLEAL_03876

193. UDPgalactose pyrophosphohydrolase, EC 3.6.1.45
   H2O + UDP-alpha-D-galactose(2-) => alpha-D-galactose 1-phosphate(2-) + 2 hydron + uridine 5'-monophosphate(2-)  (periplasm)
   Genes: JBPOLEAL_04140

194. D-galactose 1-phosphatase, EC 3.1.3.94
   alpha-D-galactose 1-phosphate(2-) + H2O => alpha-D-galactose + phosphate  (periplasm)
   Genes: JBPOLEAL_03511

195. UDP-N-acetyl-D-glucosamine pyrophosphohydrolase (periplasm), EC 3.6.1.45
   H2O + UDP-N-acetyl-alpha-D-glucosamine(2-) => N-acetyl-alpha-D-glucosamine 1-phosphate(2-) + 2 hydron + uridine 5'-monophosphate(2-)  (periplasm)
   Genes: JBPOLEAL_04140

196. N-acetyl-D-glucosamine 1-phosphatase (periplasm), EC 3.1.3.10
   N-acetyl-alpha-D-glucosamine 1-phosphate(2-) + H2O => N-acetyl-D-glucosamine + phosphate  (periplasm)

197. UDP-N-acetyl-D-galactosamine pyrophosphohydrolase (periplasm), EC 3.6.1.45
   H2O + UDP-N-acetyl-alpha-D-galactosamine(2-) => N-acetyl-alpha-D-galactosamine 1-phosphate(2-) + 2 hydron + uridine 5'-monophosphate(2-)  (periplasm)
   Genes: JBPOLEAL_04140

198. N-acetyl-D-galactosamine 1-phosphatase (periplasm), EC 3.1.3.10
   N-acetyl-alpha-D-galactosamine 1-phosphate(2-) + H2O => N-acetyl-alpha-D-galactosamine + phosphate  (periplasm)

199. UDP-D-glucuronate pyrophosphohydrolase (periplasm)
   H2O + UDP-alpha-D-glucuronate(3-) => 1-phosphonato-alpha-D-glucuronate(3-) + 2 hydron + uridine 5'-monophosphate(2-)  (periplasm)
   Genes: JBPOLEAL_04140

200. Glucuronate 1-phosphate phosphatase (periplasm)
   1-phosphonato-alpha-D-glucuronate(3-) + H2O => D-glucopyranuronate + phosphate  (periplasm)

201. 2,3-diaminopropionate amonnia lyase
   2,3-diaminopropionate + H2O => 2 ammonium + pyruvate  (cytosol)
   Genes: JBPOLEAL_00943

202. b-galactosidase, EC 3.2.1.108, 3.2.1.23
   H2O + lactose => alpha-D-galactose + D-glucopyranose  (periplasm)
   Genes: JBPOLEAL_01704

203. L-fucose isomerase, EC 5.3.1.3
   D-arabinopyranose <=> D-ribulose  (cytosol)
   Genes: JBPOLEAL_01032

204. ribose 5-phosphate phosphatase
   H2O + D-ribofuranose 5-phosphate(2-) => phosphate + D-ribofuranose  (periplasm)
   Genes: JBPOLEAL_04998 or JBPOLEAL_04241

205. Alpha-amylase
   1,4-alpha-D-glucan => Maltohexaose  (cytosol)
   Genes: JBPOLEAL_02049

206. Alpha-amylase (periplasm)
   1,4-alpha-D-glucan => Maltohexaose  (periplasm)
   Genes: JBPOLEAL_00220

207. Uridine hydrolase, EC 3.2.2.3
   H2O + uridine => D-ribofuranose + uracil  (cytosol)
   Genes: JBPOLEAL_01669 or JBPOLEAL_03981 or JBPOLEAL_04637

208. galactarate dehydratase, EC 4.2.1.42
   galactarate(2-) => 5-dehydro-4-deoxy-D-glucarate(2-) + H2O  (cytosol)
   Genes: JBPOLEAL_00694

209. glycerol 2-phosphate phosphatase (periplasmic), EC 3.1.3.19
   glycerol 2-phosphate(2-) + H2O => glycerol + phosphate  (periplasm)
   Genes: JBPOLEAL_04998 or JBPOLEAL_04241

210. UDPglucose pyrophosphohydrolase, EC 3.6.1.45, 3.6.1.8, 3.6.1.9
   H2O + UDP-alpha-D-glucose(2-) => D-glucopyranose 1-phosphate(2-) + 2 hydron + uridine 5'-monophosphate(2-)  (periplasm)
   Genes: JBPOLEAL_04140

211. 2-deoxyglucose-6-phosphatase, EC 3.1.3.68
   2-deoxy-D-glucopyranose 6-phosphate(2-) + H2O => 2-deoxy-D-glucopyranose + phosphate  (cytosol)
   Genes: JBPOLEAL_05248 or JBPOLEAL_02254 or JBPOLEAL_01541 or JBPOLEAL_04174

212. 6-phospho-beta-glucosidase
   6-phosphonato-beta-D-glucosyl-(1->4)-D-glucose(2-) + H2O => D-glucopyranose 6-phosphate(2-) + D-glucopyranose  (cytosol)
   Genes: JBPOLEAL_02247 or JBPOLEAL_01123

213. D(-)-tartrate dehydratase, EC 4.2.1.81
   D-tartrate(2-) => H2O + oxaloacetate(2-)  (cytosol)
   Genes: JBPOLEAL_04928

214. fructoselysine 3-epimerase
   psicosyllysine(1+) <=> fructosyllysine(1+)  (cytosol)
   Genes: JBPOLEAL_00460

215. cyclic bis(3->5')diguanylate phosphodiesterase
   c-di-GMP(2-) + H2O => pGpG(3-) + hydron  (cytosol)
   Genes: JBPOLEAL_01341 or JBPOLEAL_02598 or JBPOLEAL_00275 or JBPOLEAL_02841 or JBPOLEAL_04313

216. 1-O-Methyl-Beta-D-glucuronidase
   1-O-methyl-Beta-D-glucuronate + H2O => D-glucopyranuronate + methanol  (cytosol)
   Genes: JBPOLEAL_02368

217. glycerol-2-phosphate phosphatase, EC 3.1.3.19
   glycerol 2-phosphate(2-) + H2O => glycerol + phosphate  (cytosol)
   Genes: JBPOLEAL_01306

218. 2-hydroxyethyldisulfide reductase
   2,2'-dithiodiethanol + 2 glutathionate(1-) => glutathione disulfide(2-) + 2 mercaptoethanol  (cytosol)
   Genes: JBPOLEAL_00823 or JBPOLEAL_01532

219. phenylhydantoinase
   D-5-phenylhydantoin + H2O => N-carbamoyl-D-phenylglycine  (cytosol)
   Genes: JBPOLEAL_00941

220. chito-oligosaccharide mono-deacetylase
   diacetylchitobiose-6'-phosphate(2-) + H2O => acetate + N'-monoacetylchitobiose-6'-phosphate(1-)  (cytosol)
   Genes: JBPOLEAL_02248

221. monoacetylchitobiose-6-phosphate hydrolase
   H2O + N'-monoacetylchitobiose-6'-phosphate(1-) => N-acetyl-D-glucosamine 6-phosphate(2-) + 2-ammonio-2-deoxy-D-glucopyranose  (cytosol)
   Genes: JBPOLEAL_02247

222. erythrose-4-phosphate phosphatase
   D-erythrose 4-phosphate(2-) + H2O => D-erythrose + phosphate  (cytosol)
   Genes: JBPOLEAL_03764 or JBPOLEAL_01541 or JBPOLEAL_01150 or JBPOLEAL_05248 or JBPOLEAL_02254

223. Ribulose-5-Phosphate Phosphatase
   H2O + D-ribulose 5-phosphate(2-) => phosphate + D-ribulose  (cytosol)
   Genes: JBPOLEAL_01541

224. 3-phosphohydroxypyruvate phosphatase
   3-phosphonatooxypyruvate(3-) + H2O => 3-hydroxypyruvate + phosphate  (cytosol)
   Genes: JBPOLEAL_02165

225. L-rhamnonate dehydratase
   L-rhamnonate <=> H2O + 2-dehydro-3-deoxy-L-rhamnonate  (cytosol)
   Genes: JBPOLEAL_01584

226. sulfoquinovosidase
   H2O + 3-(alpha-D-6-sulfoquinovosyl)-sn-glycerol(1-) => glycerol + 6-sulfo-alpha-D-quinovose(1-)  (cytosol)
   Genes: JBPOLEAL_05197

227. sulfoquinovose isomerase
   6-sulfo-alpha-D-quinovose(1-) => 6-deoxy-6-sulfo-D-fructofuranose(1-)  (cytosol)
   Genes: JBPOLEAL_05194

228. D-fructose 1-phosphate phosphatase
   beta-D-fructofuranose 1-phosphate(2-) + H2O => beta-D-fructofuranose + phosphate  (cytosol)
   Genes: JBPOLEAL_01150 or JBPOLEAL_01541 or JBPOLEAL_03764 or JBPOLEAL_00048

229. 2-O-alpha-mannosyl-6-phosphate-D-glycerate hydrolase, EC 3.2.1.170
   H2O + 2-O-(6-phospho-alpha-D-mannosyl)-D-glycerate => D-glycerate + alpha-D-mannose 6-phosphate(2-)  (cytosol)
   Genes: GAP

230. galactonate dehydratase, EC 4.2.1.140, 4.2.1.6
   D-galactonate => 2-dehydro-3-deoxy-D-galactonate + H2O  (cytosol)
   Genes: GAP

231. D-xylonate dehydratase
   D-xylonate <=> 2-dehydro-3-deoxy-D-arabinonate + H2O  (cytosol)
   Genes: GAP

232. hydroxyphenylacetyl-CoA thioesterase
   3,4-dihydroxyphenylacetyl-CoA(4-) + H2O => (3,4-dihydroxyphenyl)acetate + coenzyme A(4-) + hydron  (cytosol)
   Genes: GAP

233. 2-hydroxycyclohepta-1,4,6-triene-1-carboxyl-CoA thioesterase
   2-hydroxycyclohepta-1,4,6-triene-1-carboxyl-CoA + H2O => 2-hydroxycyclohepta-1,4,6-triene-1-carboxylate + coenzyme A(4-)  (cytosol)
   Genes: GAP

Subsystem: Alternate Carbon Metabolism